Cardiolipin Biosynthesis CL(a-15:0/i-15:0/a-17:0/18:0) (PW535537)

Organism: Mus musculus
Category: Metabolic
Propagated by homology from PW411663

Reactions among these elements
1. Dihydroxyacetone phosphate + NADH => Glycerol 3-phosphate + NAD; catalyst: Glycerol-3-phosphate dehydrogenase [NAD(+)], cytoplasmic (Gpd1)

Proteins
Glycerol-3-phosphate dehydrogenase [NAD(+)], cytoplasmic (Gpd1, P13707); Glycerol-3-phosphate dehydrogenase [NAD(+)], cytoplasmic (Gpd1, Q5DTS5); 1-Acyl-sn-glycerol-3-phosphate acyltransferase epsilon (Agpat5, Q9D1E8); 1-acyl-sn-glycerol-3-phosphate acyltransferase epsilon (Agpat5, Q8CGN6); Phosphatidate cytidylyltransferase 2 (Cds2, Q99L43); Phosphatidate cytidylyltransferase 2 (Cds2, Q6NSU1); CDP-diacylglycerol--glycerol-3-phosphate 3-phosphatidyltransferase, mitochondrial (Pgs1, Q8BHF7); CDP-diacylglycerol--glycerol-3-phosphate 3-phosphatidyltransferase, mitochondrial (Pgs1, Q8R4R7); Phosphatidylglycerophosphatase and protein-tyrosine phosphatase 1 (Ptpmt1, Q66GT5); Phosphatidylglycerophosphatase and protein-tyrosine phosphatase 1 (Ptpmt1, Q9D622); Glycerol-3-phosphate acyltransferase; Cardiolipin synthase

Genes in the diagram
Gpam, Crls1

Metabolites
Anteisopentadecanoyl-CoA; CDP-DG(a-15:0/i-15:0); Coenzyme A; Cytidine monophosphate; Cytidine triphosphate; Dihydroxyacetone phosphate; Glycerol 3-phosphate; Hydrogen Ion; Isopentadecanoyl-CoA; NAD; NADH; PG(16:0/16:0); Phosphate; Pyrophosphate; Water

Summary
Cardiolipin (CL) is an important component of the inner mitochondrial membrane where it constitutes about 20% of the total lipid composition. It is essential for the optimal function of numerous enzymes that are involved in mitochondrial energy metabolism (Wikipedia). Cardiolipin biosynthesis occurs mainly in the mitochondria, but there also exists an alternative synthesis route for CDP-diacylglycerol that takes place in the endoplasmic reticulum. This second route may supplement this pathway. All membrane-localized enzymes are coloured dark green in the image. First, dihydroxyacetone phosphate (or glycerone phosphate) from glycolysis is used by the cytosolic enzyme glycerol-3-phosphate dehydrogenase [NAD(+)] to synthesize sn-glycerol 3-phosphate. Second, the mitochondrial outer membrane enzyme glycerol-3-phosphate acyltransferase esterifies an acyl-group to the sn-1 position of sn-glycerol 3-phosphate to form 1-acyl-sn-glycerol 3-phosphate (lysophosphatidic acid or LPA). Third, the enzyme 1-acyl-sn-glycerol-3-phosphate acyltransferase converts LPA into phosphatidic acid (PA or 1,2-diacyl-sn-glycerol 3-phosphate) by esterifying an acyl-group to the sn-2 position of the glycerol backbone. PA is then transferred to the inner mitochondrial membrane to continue cardiolipin synthesis. Fourth, magnesium-dependent phosphatidate cytidylyltransferase catalyzes the conversion of PA into CDP-diacylglycerol. Fifth, CDP-diacylglycerol--glycerol-3-phosphate 3-phosphatidyltransferase synthesizes phosphatidylglycerophosphate (PGP). Sixth, phosphatidylglycerophosphatase and protein-tyrosine phosphatase dephosphorylates PGP to form phosphatidylglycerol (PG). Last, cardiolipin synthase catalyzes the synthesis of cardiolipin by transferring a phosphatidyl group from a second CDP-diacylglycerol to PG. It requires a divalent metal cation cofactor.